Cell wall biosynthesis in Escherichia coli 99 0672
Subsystem of AGORA2 Escherichia coli 99 0672, a genome-scale metabolic model of Escherichia coli 99 0672, version 2.01. It holds 39 reactions and 37 genes.

- CMP + 2 H+ + Plasmenylethanolamine <-> 1-Alkenyl-2-acylglycerol + CDP-ethanolamine(1-) in the cytosol. R07384, encoded by WP_000964134.1 or BD83_RS24860.
- Ethanolamine -> Acetaldehyde + Ammonium in the cytosol. Ethanolamine ammonia-lyase (EC 4.3.1.7), encoded by (WP_000769961.1 or BD83_RS10270) or (WP_000372370.1 or BD83_RS10275) or (WP_000423729.1 or BD83_RS17950).
- Ethanolamine + phosphate -> (2-Aminoethyl)phosphonate + Hydrogen peroxide in the cytosol. Ethanolamine phosphorylase (EC 4.99.1.-), encoded by BD83_RS06025.
- Acetyl-CoA + D-Glucosamine 1-phosphate -> N-Acetyl-D-glucosamine 1-phosphate + CoA + H+ in the cytosol. glucosamine-1-phosphate N-acetyltransferase (EC 2.3.1.157), encoded by 1005421.3.4598_5_4.peg.
- ATP + Ammonium + Undecaprenyl-diphospho-N-acetylmuramoyl-(N-acetylglucosamine)-L-alanyl-D-glutamyl-L-lysyl-D-alanyl-D-alanine -> ADP + H+ + phosphate + Undecaprenyl-diphospho-N-acetylmuramoyl-(N-acetylglucosamine)-L-alanyl-D-glutaminyl-L-lysyl-D-alanyl-D-alanine in the cytosol. glutamine synthetase (uaaAgld) (EC 6.3.1.2), encoded by BD83_RS03290.
- 3-hydroxyadipyl-CoA + NAD+ -> 2 H+ + NADH + 3-Oxoadipyl-CoA in the cytosol. 3-hydroxybutyryl-CoA dehydrogenase (EC 1.1.1.157), no gene assigned.
- Glycerol 3-phosphate + fa6coa,Iso-C16:0 CoA Isohexadecanoyl-CoA <-> 1-hexadecanoyl-sn-glycerol 3-phosphate + CoA in the cytosol. Hexadecanoyl(palmitoyl)-glycerol-3-phosphate O-acyltransferase, encoded by (BD83_RS02185 or WP_001272796.1) or (BD83_RS07395 and BD83_RS18560).
- D-Glucosamine 1-phosphate <-> D-Glucosamine 6-phosphate in the cytosol. phosphoglucosamine mutase (EC 5.4.2.10), encoded by 1005421.3.3956_3.peg.
- Glycerol 3-phosphate + Stearoyl-CoA (n-C18:0CoA) -> 1-octadecanoyl-sn-glycerol 3-phosphate + CoA in the cytosol. Stearoyl-glycerol-3-phosphate O-acyltransferase, encoded by (BD83_RS02185 or WP_001272796.1) or (BD83_RS18560 and BD83_RS07395).
- Glycerol 3-phosphate + Tetradecanoyl-CoA (n-C14:0CoA) <-> 1-tetradecanoyl-sn-glycerol 3-phosphate + CoA in the cytosol. Tetradecanoyl-CoA(myristoyl)-glycerol-3-phosphate O-acyltransferase, encoded by (WP_001272796.1 or BD83_RS02185) or (BD83_RS07395 and BD83_RS18560).
- dTDP-4-dehydro-6-deoxy-alpha-D-glucose(2-) + L-glutamate -> 2-Oxoglutarate + dTDP-4-amino-4,6-dideoxy-D-galactose in the cytosol. dTDP-4-amino-4,6-dideoxy-D-glucose transaminase (EC 2.6.1.59), encoded by BD83_RS03645.
- Acetyl-CoA + dTDP-4-amino-4,6-dideoxy-D-galactose -> CoA + dTDP-4-acetamido-4,6-dideoxy-D-galactose + H+ in the cytosol. dTDP-4-amino-4,6-dideoxy-D-glucose acetyltransferase (EC 2.3.1.210), encoded by BD83_RS03650.
- dTDP-4-dehydro-6-deoxy-alpha-D-glucose(2-) -> dTDP-4-dehydro-6-deoxy-L-mannose(2-) in the cytosol. DTDP-4-Dehydrorhamnose 3, 5-Epimerase (EC 5.1.3.13), no gene assigned.
- Myristoyllipoteichoic acid (n=24), linked, unsubstituted + 24 UDP-N-acetyl-alpha-D-glucosamine(2-) <-> 24 H+ + Myristoyllipoteichoic acid (n=24), linked, N-acetyl-D-glucosamine + 24 UDP in the cytosol. myristoyl-lipoteichoic acid synthesis (n=24), linked, N-acetylglucosamine substituted (EC 2.7.8.-), encoded by BD83_RS03680.
- Palmitoyllipoteichoic acid (n=24), linked, unsubstituted + 24 UDP-N-acetyl-alpha-D-glucosamine(2-) <-> 24 H+ + Palmitoyllipoteichoic acid (n=24), linked, N-acetyl-D-glucosamine + 24 UDP in the cytosol. palmitoyl-lipoteichoic acid synthesis (n=24), linked, N-acetylglucosamine substituted (EC 2.7.8.-), encoded by BD83_RS03680.
- Stearoyllipoteichoic acid (n=24), linked, unsubstituted + 24 UDP-N-acetyl-alpha-D-glucosamine(2-) <-> 24 H+ + Stearoyllipoteichoic acid (n=24), linked, N-acetyl-D-glucosamine + 24 UDP in the cytosol. stearoyl-lipoteichoic acid synthesis (n=24), linked, N-acetylglucosamine substituted (EC 2.7.8.-), encoded by BD83_RS03680.
- Anteisopentadecanoyllipoteichoic acid (n=24), linked, unsubstituted + 24 UDP-N-acetyl-alpha-D-glucosamine(2-) <-> Anteisopentadecanoyllipoteichoic acid (n=24), linked, N-acetyl-D-glucosamine + 24 H+ + 24 UDP in the cytosol. anteisopentadecanoyl-lipoteichoic acid synthesis (n=24), linked, N-acetylglucosamine substituted (EC 2.7.8.-), encoded by BD83_RS03680.
- Anteisoheptadecanoyllipoteichoic acid (n=24), linked, unsubstituted + 24 UDP-N-acetyl-alpha-D-glucosamine(2-) <-> Anteisoheptadecanoyllipoteichoic acid (n=24), linked, N-acetyl-D-glucosamine + 24 H+ + 24 UDP in the cytosol. anteisoheptadecanoyl-lipoteichoic acid synthesis (n=24), linked, N-acetylglucosamine substituted (EC 2.7.8.-), encoded by BD83_RS03680.
- Isotetradecanoyllipoteichoic acid (n=24), linked, unsubstituted + 24 UDP-N-acetyl-alpha-D-glucosamine(2-) <-> 24 H+ + Isotetradecanoyllipoteichoic acid (n=24), linked, N-acetyl-D-glucosamine + 24 UDP in the cytosol. isotetradecanoyl-lipoteichoic acid synthesis (n=24), linked, N-acetylglucosamine substituted (EC 2.7.8.-), encoded by BD83_RS03680.
- Isopentadecanoyllipoteichoic acid (n=24), linked, unsubstituted + 24 UDP-N-acetyl-alpha-D-glucosamine(2-) <-> 24 H+ + Isopentadecanoyllipoteichoic acid (n=24), linked, N-acetyl-D-glucosamine + 24 UDP in the cytosol. isopentadecanoyl-lipoteichoic acid synthesis (n=24), linked, N-acetylglucosamine substituted (EC 2.7.8.-), encoded by BD83_RS03680.
- Isohexadecanoyllipoteichoic acid (n=24), linked, unsubstituted + 24 UDP-N-acetyl-alpha-D-glucosamine(2-) <-> 24 H+ + Isohexadecanoyllipoteichoic acid (n=24), linked, N-acetyl-D-glucosamine + 24 UDP in the cytosol. isohexadecanoyl-lipoteichoic acid synthesis (n=24), linked, N-acetylglucosamine substituted (EC 2.7.8.-), encoded by BD83_RS03680.
- Isoheptadecanoyllipoteichoic acid (n=24), linked, unsubstituted + 24 UDP-N-acetyl-alpha-D-glucosamine(2-) <-> 24 H+ + Isoheptadecanoyllipoteichoic acid (n=24), linked, N-acetyl-D-glucosamine + 24 UDP in the cytosol. isoheptadecanoyl-lipoteichoic acid synthesis (n=24), linked, N-acetylglucosamine substituted (EC 2.7.8.-), encoded by BD83_RS03680.
- H+ + NADPH + UDP-N-acetyl-3-O-(1-carboxyvinyl)-D-glucosamine -> NADP+ + UDP-N-acetylmuramate in the cytosol. UDP-N-acetylenolpyruvoylglucosamine reductase (EC 1.1.1.158), encoded by BD83_RS02540 or WP_001016661.1.
- L-alanine + ATP + UDP-N-acetylmuramate -> ADP + H+ + phosphate + UDP-N-acetylmuramoyl-L-alanine in the cytosol. UDP-N-acetylmuramoyl-L-alanine synthetase (EC 6.3.2.8), encoded by BD83_RS24840 or (WP_000919231.1 or WP_000044848.1).
- ATP + D-Glutamate + UDP-N-acetylmuramoyl-L-alanine -> ADP + H+ + phosphate + UDP-N-acetylmuramoyl-L-alanyl-D-glutamate in the cytosol. UDP-N-acetylmuramoyl-L-alanyl-D-glutamate synthetase (EC 6.3.2.9), encoded by BD83_RS24855.
- ATP + L-lysine + UDP-N-acetylmuramoyl-L-alanyl-D-glutamate <-> ADP + H+ + phosphate + UDP-N-acetylmuramoyl-L-alanyl-alpha-D-glutamyl-L-lysine in the cytosol. UDP-N-acetylmuramoyl-L-alanyl-D-glutamate:L-lysine ligase, encoded by WP_000192748.1 or BD83_RS08105.
- meso-2,6-Diaminoheptanedioate + ATP + UDP-N-acetylmuramoyl-L-alanyl-D-glutamate -> ADP + H+ + phosphate + UDP-N-acetylmuramoyl-L-alanyl-D-gamma-glutamyl-meso-2,6-diaminopimelate in the cytosol. UDP-N-acetylmuramoyl-L-alanyl-D-glutamyl-meso-2,6-diaminopimelate synthetase (EC 6.3.2.13), encoded by BD83_RS24870.
- D-Alanyl-D-alanine + ATP + UDP-N-acetylmuramoyl-L-alanyl-D-gamma-glutamyl-meso-2,6-diaminopimelate -> ADP + H+ + phosphate + UDP-N-acetylmuramoyl-L-alanyl-D-glutamyl-meso-2,6-diaminopimeloyl-D-alanyl-D-alanine in the cytosol. UDP-N-acetylmuramoyl-L-alanyl-D-glutamyl-meso-2,6-diaminopimeloyl-D-alanyl-D-alanine synthetase (EC 6.3.2.15), no gene assigned.
- Undecaprenyl phosphate + UDP-N-acetylmuramoyl-L-alanyl-D-glutamyl-meso-2,6-diaminopimeloyl-D-alanyl-D-alanine -> Undecaprenyl-diphospho-N-acetylmuramoyl-L-alanyl-D-glutamyl-meso-2,6-diaminopimeloyl-D-alanyl-D-alanine + UMP in the cytosol. phospho-N-acetylmuramoyl-pentapeptide-transferase (meso-2,6-diaminopimelate) (EC 2.7.8.13), encoded by BD83_RS24860 or WP_000964134.1.
- UDP-N-acetyl-alpha-D-glucosamine(2-) + Undecaprenyl-diphospho-N-acetylmuramoyl-L-alanyl-D-glutamyl-meso-2,6-diaminopimeloyl-D-alanyl-D-alanine -> H+ + Undecaprenyl-diphospho-N-acetylmuramoyl-(N-acetylglucosamine)-L-ala-D-glu-meso-2,6-diaminopimeloyl-D-ala-D-ala + UDP in the cytosol. UDP-N-acetylglucosamine-N-acetylmuramyl-(pentapeptide)pyrophosphoryl-undecaprenol N-acetylglucosamine transferase (EC 2.4.1.227), encoded by WP_001275836.1 or BD83_RS24845.
- ATP + Ammonium + Undecaprenyl-diphospho-N-acetylmuramoyl-(N-acetylglucosamine)-L-ala-D-glu-meso-2,6-diaminopimeloyl-D-ala-D-ala -> ADP + H+ + phosphate + Undecaprenyl-diphospho-N-acetylmuramoyl-(N-acetylglucosamine)-L-alanyl-D-glutaminyl-meso-2,6-diaminopimeloyl-D-alanyl-D-alanine in the cytosol. glutamine synthetase (uaagmda) (EC 6.3.1.2), encoded by BD83_RS03290.
- Peptidoglycan polymer (n-1 subunits) + H+ + Undecaprenyl-diphospho-N-acetylmuramoyl-(N-acetylglucosamine)-L-ala-D-glu-meso-2,6-diaminopimeloyl-D-ala-D-ala -> Peptidoglycan polymer (n subunits) + CO2 + Undecaprenyl diphosphate in the cytosol. Peptidoglycan subunit synthesis, encoded by BD83_RS05925 or BD83_RS24570.
- H2O + Undecaprenyl diphosphate -> H+ + phosphate + Undecaprenyl phosphate in the cytosol. undecaprenyl-diphosphatase (EC 3.6.1.27), encoded by WP_001281927.1 or BD83_RS07405 or WP_001301859.1.
- UDP-N-acetyl-alpha-D-glucosamine(2-) + Undecaprenyl phosphate -> UMP + Undecaprenyl diphospho N-acetyl-glucosamine in the cytosol. UDP-N-acetylglucosamine:undecaprenylphosphate N-acetylglucosamine -1-phosphate transferase (EC 2.7.8.33), encoded by BD83_RS03680.
- UDP-N-acetylmuramoyl-L-alanyl-gamma-D-glutamyl-L-lysyl-D-alanyl-D-alanine + Undecaprenyl phosphate -> Undecaprenyl-diphospho-N-acetylmuramoyl-L-alanyl-gamma-D-glutamyl-L-lysyl-D-alanyl-D-alanine + UMP in the cytosol. phospho-N-acetylmuramoyl-pentapeptide-transferase (gamma-glutamate) (EC 2.7.8.13), encoded by WP_000964134.1 or BD83_RS24860.
- Undecaprenyl-diphospho-N-acetylmuramoyl-L-alanyl-gamma-D-glutamyl-L-lysyl-D-alanyl-D-alanine + UDP-N-acetyl-alpha-D-glucosamine(2-) -> H+ + Undecaprenyl-diphospho-N-acetylmuramoyl-(N-acetylglucosamine)-L-alanyl-gamma-D-glutamyl-L-lysyl-D-alanyl-D-alanine + UDP in the cytosol. UDP-N-acetylglucosamine-N-acetylmuramyl-(pentapeptide)pyrophosphoryl-undecaprenol N-acetylglucosamine transferase (EC 2.4.1.227), encoded by BD83_RS24845 or WP_001275836.1.
- ATP + Ammonium + Undecaprenyl-diphospho-N-acetylmuramoyl-(N-acetylglucosamine)-L-alanyl-gamma-D-glutamyl-L-lysyl-D-alanyl-D-alanine -> ADP + H+ + phosphate + Undecaprenyl-diphospho-N-acetylmuramoyl-(N-acetylglucosamine)-L-alanyl-D-isoglutaminyl-L-lysyl-D-alanyl-D-alanine in the cytosol. glutamine synthetase (uaaGgla) (EC 6.3.1.2), encoded by BD83_RS03290.
- Farnesyl diphosphate + 8 Isopentenyl diphosphate -> 8 Diphosphate + Undecaprenyl diphosphate in the cytosol. Undecaprenyl diphosphate synthase (EC 2.5.1.31), encoded by BD83_RS24455.
- 2-Octaprenyl-6-methoxy-1,4-benzoquinone + S-Adenosyl-L-methionine -> 2-Octaprenyl-3-methyl-6-methoxy-1,4-benzoquinone + S-Adenosyl-L-homocysteine + H+ in the cytosol. URFGTT (EC 2.1.1.-), encoded by 1005421.3.4692_13.peg.

Genes: BD83_RS03680, WP_000192748.1, BD83_RS08105, WP_000964134.1, BD83_RS24860, WP_000769961.1, BD83_RS10270, WP_000372370.1, BD83_RS10275, WP_000423729.1, BD83_RS17950, BD83_RS06025, 1005421.3.4598_5_4.peg, BD83_RS03290, BD83_RS02185, WP_001272796.1, BD83_RS07395, BD83_RS18560, BD83_RS05925, BD83_RS24570, 1005421.3.3956_3.peg, BD83_RS03650, BD83_RS03645, BD83_RS24870, BD83_RS24845, WP_001275836.1, BD83_RS24855, BD83_RS24840, WP_000919231.1, WP_000044848.1, BD83_RS02540, WP_001016661.1, WP_001281927.1, BD83_RS07405, WP_001301859.1, BD83_RS24455, 1005421.3.4692_13.peg